One subsystem of iCHO2441 (HamedRst/GEM-engine), a genome-scale metabolic model of an organism or community that the file does not name: 27 reactions and 31 genes.
The model file names no subsystems; reactions are grouped by the subsystem or pathway that their identifiers have in BiGG, VMH, KEGG or MetaCyc, so a group may be only a fragment of its pathway.

1. acyl-CoA dehydrogenase (2-methylbutanoyl-CoA), mitochondrial, EC 1.3.99.3
   FAD + 2-methylbutanoyl-CoA(4-) -> 2-methylcrotonoyl-CoA(4-) + FADH2  (mitochondrion)
   Genes: 100766828 or 100774097 or 100763159

2. 2-Methylprop-2-enoyl-CoA (2-Methylbut-2-enoyl-CoA), mitochondrial, EC 4.2.1.17
   H2O + 2-methylcrotonoyl-CoA(4-) <-> (2S,3S)-3-hydroxy-2-methylbutanoyl-CoA(4-)  (mitochondrion)
   Genes: 100754654 or (100757947 and 100758239) or 100754698

3. 3-hydroxyacyl-CoA dehydrogenase (2-Methylacetoacetyl-CoA), mitochondrial, EC 1.1.1.178, 1.1.1.35
   NAD(1-) + (2S,3S)-3-hydroxy-2-methylbutanoyl-CoA(4-) <-> H+ + NADH(2-) + 2-methylacetoacetyl-CoA(4-)  (mitochondrion)
   Genes: 100757689

4. acetyl-CoA C-acetyltransferase, mitochondrial, EC 2.3.1.16, 2.3.1.9
   CoA + 2-methylacetoacetyl-CoA(4-) <-> Acetyl-CoA + Propanoyl-CoA  (mitochondrion)
   Genes: 100770936 or 103163371

5. Propionyl-CoA carboxylase, mitochondrial, EC 6.4.1.3
   Propanoyl-CoA + ATP(4-) + Bicarbonate -> H+ + ADP(3-) + phosphate + (S)-methylmalonyl-CoA(5-)  (mitochondrion)
   Genes: 100759926 and 100765530

6. Methylmalonyl-CoA decarboxylase, mitochondrial, EC 4.1.1.41, 4.1.1.9
   H+ + (S)-methylmalonyl-CoA(5-) -> Propanoyl-CoA + CO2  (mitochondrion)
   Genes: 100759191

7. methylmalonyl-CoA epimerase/racemase, EC 5.1.99.1
   (R)-methylmalonyl-CoA(5-) <-> (S)-methylmalonyl-CoA(5-)  (mitochondrion)
   Genes: 100763022

8. 3-hydroxyisobutyrate dehydrogenase, mitochondrial, EC 1.1.1.31
   NAD(1-) + 3-Hydroxy-2-methylpropanoate <-> H+ + NADH(2-) + 2-methyl-3-oxopropanoate  (mitochondrion)
   Genes: 100760581

9. L-3-aminoisobutyrate transaminase, mitochondrial, EC 2.6.1.40
   L-glutamate(1-) + 2-methyl-3-oxopropanoate <-> 2-Oxoglutarate + (S)-3-aminoisobutyric acid  (mitochondrion)
   Genes: 100765485

10. isoleucine transaminase, mitochondrial, EC 2.6.1.42
   2-Oxoglutarate + L-isoleucine <-> L-glutamate(1-) + 3-methyl-2-oxopentanoate  (mitochondrion)
   Genes: 100752344

11. leucine transaminase, mitochondrial, EC 2.6.1.42, 2.6.1.6, 2.6.1.67
   2-Oxoglutarate + L-leucine <-> L-glutamate(1-) + 4-methyl-2-oxopentanoate  (mitochondrion)
   Genes: 100752344

12. methylmalonate-semialdehyde dehydrogenase, EC 1.2.1.27
   NAD(1-) + 2-methyl-3-oxopropanoate + CoA -> NADH(2-) + Propanoyl-CoA + CO2  (mitochondrion)
   Genes: 100754996

13. malonate-semialdehyde dehydrogenase (acetylating), mitochondrial, EC 1.2.1.18
   NAD(1-) + 2-methyl-3-oxopropanoate + CoA -> H+ + NADH(2-) + (R)-methylmalonyl-CoA(5-)  (mitochondrion)
   Genes: 100754996

14. methylmalonyl-CoA mutase, EC 5.4.99.2
   (R)-methylmalonyl-CoA(5-) <-> Succinyl-CoA  (mitochondrion)
   Genes: 100765277

15. 3-oxoacid CoA-transferase, EC 2.8.3.5
   acetoacetate + Succinyl-CoA <-> Acetoacetyl-CoA + Succinate  (mitochondrion)
   Genes: 100766113 or 100771204 or 100772647 or 107977136

16. acyl-CoA dehydrogenase (isovaleryl-CoA), mitochondrial, EC 1.3.8.4, 1.3.8.7, 1.3.99.10
   FAD + Isovaleryl-CoA -> FADH2 + 3-methylbut-2-enoyl-CoA(4-); 3-Methylcrotonyl-CoA  (mitochondrion)
   Genes: 100759847 or 100763159

17. L-Isoleucine oxidase, EC 1.4.3.2
   O2 + H2O + L-isoleucine -> Ammonium + Hydrogen peroxide + 3-methyl-2-oxopentanoate  (cytosol)

18. isoleucine transaminase, EC 2.6.1.42
   2-Oxoglutarate + L-isoleucine <-> L-glutamate(1-) + 3-methyl-2-oxopentanoate  (cytosol)
   Genes: 100763658

19. leucine transaminase, EC 2.6.1.42, 2.6.1.6, 2.6.1.67
   2-Oxoglutarate + L-leucine <-> L-glutamate(1-) + 4-methyl-2-oxopentanoate  (cytosol)
   Genes: 100763658

20. valine transaminase, EC 2.6.1.42, 2.6.1.6
   2-Oxoglutarate + L-valine <-> L-glutamate(1-) + 3-methyl-2-oxobutanoate  (cytosol)
   Genes: 100763658

21. methylglutaconyl-CoA hydratase (reversible), mitochondrial, EC 4.2.1.18
   H2O + trans-3-methylglutaconyl-CoA(5-) <-> (3S)-3-hydroxy-3-methylglutaryl-CoA(5-)  (mitochondrion)
   Genes: 100774025

22. Methylmalonyl-CoA decarboxylase, peroxisomal, EC 4.1.1.41, 4.1.1.9
   H+ + (S)-methylmalonyl-CoA(5-) -> CO2 + Propanoyl-CoA  (peroxisome)
   Genes: 100759191

23. L-threonine deaminase, EC 4.3.1.19
   L-threonine -> Ammonium + 2-Oxobutanoate  (cytosol)
   Genes: 100769224 or 100768948

24. Dihydrolipoyllysine-residue (2-methylpropanoyl)transferase, Isovaleryl-CoA forming, EC 2.3.1.168
   CoA + S-(2-Methylpropanoyl)-dihydrolipoamide -> isobutyryl-CoA(4-) + dihydrolipoamide  (mitochondrion)
   Genes: 100759869

25. acyl-CoA dehydrogenase (isobutyryl-CoA), mitochondrial, EC 1.3.8, 1.3.99.3
   FAD + isobutyryl-CoA(4-) -> FADH2 + Methacrylyl-CoA(4-); 2-Methylprop-2-enoyl-CoA  (mitochondrion)
   Genes: 100751213 or 100766828

26. 3-hydroxyacyl-CoA dehydratase (3-hydroxyisobutyryl-CoA) (mitochondria), EC 4.2.1.17
   H2O + Methacrylyl-CoA(4-); 2-Methylprop-2-enoyl-CoA <-> (S)-3-hydroxyisobutyryl-CoA(4-)  (mitochondrion)
   Genes: 100754654 or (100757947 and 100758239) or 100754698

27. 3-hydroxyisobutyryl-CoA hydrolase, mitochondrial, EC 3.1.2.4
   H2O + (S)-3-hydroxyisobutyryl-CoA(4-) -> H+ + CoA + 3-Hydroxy-2-methylpropanoate  (mitochondrion)
   Genes: 100759780

Genes: 100765485, 100759780, 100770936, 103163371, 100766828, 100774097, 100763159, 100759847, 100751213, 100754654, 100757947, 100758239, 100754698, 100757689, 100760581, 100763658, 100752344, 100774025, 100759191, 100763022, 100765277, 100754996, 100766113, 100771204, 100772647, 107977136, 100759926, 100765530, 100769224, 100768948, 100759869

Subsystem: Valine, leucine, and isoleucine metabolism